AGORA2 Acinetobacter pittii ANC 4050: Vitamin B2 metabolism
Organism: Acinetobacter pittii ANC 4050
13 reactions and 19 genes.

- D-ribulose 5-phosphate(2-) → 3,4-dihydroxy-2-butanone 4-phosphate + Formate + H+ in the cytosol. 3,4-Dihydroxy-2-butanone-4-phosphate synthase (EC 4.1.99.12), encoded by 1217691.3."2078_6.peg or 1217691.3.2902_6".peg.
- 4-(1-D-Ribitylamino)-5-aminouracil + 3,4-dihydroxy-2-butanone 4-phosphate → 6,7-Dimethyl-8-(1-D-ribityl)lumazine + 2 H2O + phosphate in the cytosol. riboflavin synthase (EC 2.5.1.9), encoded by 1217691.3.2901_8.peg.
- 2 6,7-Dimethyl-8-(1-D-ribityl)lumazine → 4-(1-D-Ribitylamino)-5-aminouracil + Riboflavin in the cytosol. riboflavin synthase (EC 2.5.1.9), encoded by 1217691.3.2598_10.peg.
- ATP + Riboflavin → ADP + FMN + H+ in the cytosol. Riboflavin Kinase (EC 2.7.1.26), encoded by 1217691.3.2773_17_19.peg.
- ATP + FMN + H+ → FAD + Diphosphate in the cytosol. FMN Adenylyltransferase (EC 2.7.7.2), encoded by 1217691.3.2773_17_19.peg.
- FMN + H+ + NADH → Reduced FMN + NAD+ in the cytosol. FMN reductase (EC 1.5.1.29), encoded by WP_016142782.1 or F931_RS19010.
- 2,5-Diamino-6-(ribosylamino)-4-(3H)-pyrimidinone 5-phosphate + H2O + H+ → 5-Amino-6-(5-phosphoribosylamino)uracil + Ammonium in the cytosol. diaminohydroxyphosphoribosylaminopryrimidine deaminase (25drapp) (EC 3.5.4.26), encoded by 1217691.3."2600_2_5.peg or 1217691.3.946_2_5".peg.
- 5-Amino-6-(5-phosphoribosylamino)uracil + H+ + NADPH → 5-Amino-6-(5-phosphoribitylamino)uracil + NADP+ in the cytosol. 5-amino-6-(5-phosphoribosylamino)uracil reductase (EC 1.1.1.193), encoded by 1217691.3."2600_2_5.peg or 1217691.3.946_2_5".peg.
- 5-Amino-6-(5-phosphoribitylamino)uracil + H2O → 4-(1-D-Ribitylamino)-5-aminouracil + phosphate in the cytosol. pyrimidine phosphatase (EC 3.1.3.-), encoded by WP_016142054.1.
- GTP + 3 H2O → 2,5-Diamino-6-hydroxy-4-(5-phosphoribosylamino)-pyrimidine + Formate + 2 H+ + Diphosphate in the cytosol. GTP cyclohydrolase II (EC 3.5.4.25), encoded by 1217691.3."2902_6.peg or 1217691.3.3181".peg.
- 2,5-Diamino-6-hydroxy-4-(5-phosphoribosylamino)-pyrimidine + H2O + H+ → 5-Amino-6-(5-phosphoribosylamino)uracil + Ammonium in the cytosol. diaminohydroxyphosphoribosylaminopyrimidine deaminase (EC 3.5.4.26), encoded by ((F931_RS08730 or F931_RS17060) and (F931_RS17060 or F931_RS08730)) or (F931_RS18095 or WP_016142625.1).
- ATP + GTP → AMP + Guanosine 3-diphosphate 5-triphosphate + H+ in the cytosol. GTP diphosphokinase (EC 2.7.6.5), encoded by F931_RS15355 or F931_RS19665.
- H2O + NMN → phosphate + N-Ribosylnicotinamide in the cytosol. 5-Nucleotidase (dTMP) (EC 3.1.3.35, 3.1.3.5, 3.1.3.89), encoded by F931_RS08870.